Lactobacillus rhamnosus strain Lrh19 (Tjmoutinho/Lactobacillus): Transport
Organism: Lacticaseibacillus rhamnosus
112 reactions and 122 genes.
The model file names no subsystems; reactions are grouped by the subsystem or pathway that their identifiers have in BiGG, VMH, KEGG or MetaCyc, so a group may be only a fragment of its pathway.

- 2 H+ [cytosol] + H2 [cytosol] + Ubiquinone-8 [cytosol] => 2 H+ [extracellular] + Ubiquinol-8 [cytosol]. hydrogenase (ubiquinone-8: 2 protons) (EC 1.18.99.1), encoded by 47715_._146_._peg_._2661 or 47715_._146_._peg_._267 or 47715_._146_._peg_._268.
- H2O [cytosol] + ATP [cytosol] + L-methionine R-oxide [extracellular] => ADP [cytosol] + Phosphate [cytosol] + H+ [cytosol] + L-methionine R-oxide [cytosol]. L-methionine R-oxide transport via ABC system, encoded by (47715_._146_._peg_._1294 or 47715_._146_._peg_._1805 or 47715_._146_._peg_._2220 or 47715_._146_._peg_._234) and 47715_._146_._peg_._2218.
- H2O [cytosol] + ATP [cytosol] + Pb [cytosol] => ADP [cytosol] + Phosphate [cytosol] + H+ [cytosol] + Pb [extracellular]. Lead (Pb+2) ABC transporter, encoded by 47715_._146_._peg_._2896 or 47715_._146_._peg_._325 or 47715_._146_._peg_._377.
- Glycine [extracellular] + H+ [extracellular] <=> Glycine [cytosol] + H+ [cytosol]. glycine transport in/out via proton symport (EC 2.A.3.1.-), encoded by 47715_._146_._peg_._690.
- H2O [cytosol] + ATP [cytosol] + L-alanylglycine [extracellular] => ADP [cytosol] + Phosphate [cytosol] + H+ [cytosol] + L-alanylglycine [cytosol]. oligopeptide-transporting ATPase (EC 3.6.3.23, 3.A.1.5.-), encoded by (47715_._146_._peg_._2169 or 47715_._146_._peg_._2248 or 47715_._146_._peg_._486) or (47715_._146_._peg_._2171 or 47715_._146_._peg_._2245 or 47715_._146_._peg_._488) or (47715_._146_._peg_._2168 or 47715_._146_._peg_._2247 or 47715_._146_._peg_._487) or (47715_._146_._peg_._2172 or 47715_._146_._peg_._2192 or 47715_._146_._peg_._441 or 47715_._146_._peg_._48 or 47715_._146_._peg_._490 or 47715_._146_._peg_._848).
- H2O [cytosol] + ATP [cytosol] + ala-L-Thr-L [extracellular] => ADP [cytosol] + Phosphate [cytosol] + H+ [cytosol] + ala-L-Thr-L [cytosol]. Dipeptide transport via ABC system (ala-thr) (EC 3.A.1.5.-), encoded by (47715_._146_._peg_._2169 or 47715_._146_._peg_._2248 or 47715_._146_._peg_._486) or (47715_._146_._peg_._2171 or 47715_._146_._peg_._2245 or 47715_._146_._peg_._488) or (47715_._146_._peg_._2168 or 47715_._146_._peg_._2247 or 47715_._146_._peg_._487) or (47715_._146_._peg_._2172 or 47715_._146_._peg_._2192 or 47715_._146_._peg_._441 or 47715_._146_._peg_._48 or 47715_._146_._peg_._490 or 47715_._146_._peg_._848).
- H2O [cytosol] + ATP [cytosol] + ala-L-glu-L [extracellular] => ADP [cytosol] + Phosphate [cytosol] + H+ [cytosol] + ala-L-glu-L [cytosol]. Dipeptide transport via ABC system (ala-glu) (EC 3.A.1.5.-), encoded by (47715_._146_._peg_._2169 or 47715_._146_._peg_._2248 or 47715_._146_._peg_._486) or (47715_._146_._peg_._2171 or 47715_._146_._peg_._2245 or 47715_._146_._peg_._488) or (47715_._146_._peg_._2168 or 47715_._146_._peg_._2247 or 47715_._146_._peg_._487) or (47715_._146_._peg_._2172 or 47715_._146_._peg_._2192 or 47715_._146_._peg_._441 or 47715_._146_._peg_._48 or 47715_._146_._peg_._490 or 47715_._146_._peg_._848).
- Phosphoenolpyruvate [cytosol] + Salicin [extracellular] <=> Pyruvate [cytosol] + Salicin-6P [cytosol]. salicin transport via PEP:Pyr PTS, encoded by (47715_._146_._peg_._1206 or 47715_._146_._peg_._1207 or 47715_._146_._peg_._1708 or 47715_._146_._peg_._619 or 47715_._146_._peg_._620) and (47715_._146_._peg_._1206 or 47715_._146_._peg_._1207 or 47715_._146_._peg_._1708 or 47715_._146_._peg_._619 or 47715_._146_._peg_._620) and (47715_._146_._peg_._1206 or 47715_._146_._peg_._1207 or 47715_._146_._peg_._1708 or 47715_._146_._peg_._619 or 47715_._146_._peg_._620) and 47715_._146_._peg_._2360.
- Phosphoenolpyruvate [cytosol] + GLUM [extracellular] <=> Pyruvate [cytosol] + D-Glucosamine phosphate [cytosol]. D-glucosamine transport via PEP:Pyr PTS, encoded by 47715_._146_._peg_._2360.
- Phosphoenolpyruvate [cytosol] + D-Fructose [extracellular] <=> Pyruvate [cytosol] + D-fructose-1-phosphate [cytosol]. D-fructose transport via PEP:Pyr PTS, encoded by 47715_._146_._peg_._1306 and 47715_._146_._peg_._1306 and 47715_._146_._peg_._1306 and 47715_._146_._peg_._2360.
- Phosphoenolpyruvate [cytosol] + D-Mannitol [extracellular] <=> Pyruvate [cytosol] + D-mannitol-1-phosphate [cytosol]. mannitol transport via PEP:Pyr PTS, encoded by 47715_._146_._peg_._1700 and 47715_._146_._peg_._1700 and 47715_._146_._peg_._1702 and 47715_._146_._peg_._2360.
- Phosphoenolpyruvate [cytosol] + Maltose [extracellular] <=> Pyruvate [cytosol] + maltose-6-phosphate [cytosol]. maltose transport via PEP:Pyr PTS, encoded by 47715_._146_._peg_._152 and 47715_._146_._peg_._152 and 47715_._146_._peg_._2360.
- Phosphoenolpyruvate [cytosol] + Sucrose [extracellular] <=> Pyruvate [cytosol] + 6-Phosphosucrose [cytosol]. sucrose transport via PEP:Pyr PTS, encoded by 47715_._146_._peg_._2360 and 47715_._146_._peg_._528 and 47715_._146_._peg_._528.
- Phosphoenolpyruvate [cytosol] + Dulcose [extracellular] <=> Pyruvate [cytosol] + Galactitol 1-phosphate [cytosol]. Galactitol transport via PEP:Pyr PTS, encoded by (47715_._146_._peg_._205 or 47715_._146_._peg_._95) and 47715_._146_._peg_._206 and 47715_._146_._peg_._2360 and 47715_._146_._peg_._789.
- Phosphoenolpyruvate [cytosol] + N-Acetyl-D-glucosamine [extracellular] <=> Pyruvate [cytosol] + N-Acetyl-D-glucosamine 6-phosphate [cytosol]. N-Acetyl-D-glucosamine transport via PEP:Pyr PTS, encoded by 47715_._146_._peg_._2360.
- Phosphoenolpyruvate [cytosol] + Ursin [extracellular] <=> Pyruvate [cytosol] + Arbutin-6P [cytosol]. arbutin transport via PEP:Pyr PTS, encoded by (47715_._146_._peg_._1206 or 47715_._146_._peg_._1207 or 47715_._146_._peg_._1708 or 47715_._146_._peg_._619 or 47715_._146_._peg_._620) and (47715_._146_._peg_._1206 or 47715_._146_._peg_._1207 or 47715_._146_._peg_._1708 or 47715_._146_._peg_._619 or 47715_._146_._peg_._620) and (47715_._146_._peg_._1206 or 47715_._146_._peg_._1207 or 47715_._146_._peg_._1708 or 47715_._146_._peg_._619 or 47715_._146_._peg_._620) and 47715_._146_._peg_._2360.
- Phosphoenolpyruvate [cytosol] + LACT [extracellular] <=> Pyruvate [cytosol] + Lactose-6-phosphate [cytosol]. Lactose transport via PEP:Pyr PTS, encoded by (47715_._146_._peg_._1968 or 47715_._146_._peg_._2975 or 47715_._146_._peg_._877) or (47715_._146_._peg_._1966 or 47715_._146_._peg_._3020 or 47715_._146_._peg_._875) or (47715_._146_._peg_._1968 or 47715_._146_._peg_._2975 or 47715_._146_._peg_._877).
- Phosphoenolpyruvate [cytosol] + Sorbitol [extracellular] <=> Pyruvate [cytosol] + Sorbitol 6-phosphate [cytosol]. D-sorbitol transport via PEP:Pyr PTS, encoded by 47715_._146_._peg_._131 and 47715_._146_._peg_._133 and 47715_._146_._peg_._2360.
- Phosphoenolpyruvate [cytosol] + D-Mannose [extracellular] <=> Pyruvate [cytosol] + D-mannose-6-phosphate [cytosol]. D-mannose transport via PEP:Pyr PTS, encoded by 47715_._146_._peg_._14 or ((47715_._146_._peg_._102 or 47715_._146_._peg_._12) and (47715_._146_._peg_._102 or 47715_._146_._peg_._12) and 47715_._146_._peg_._13 and 47715_._146_._peg_._2360).
- D-Glucose [extracellular] + Phosphoenolpyruvate [cytosol] <=> Pyruvate [cytosol] + D-glucose-6-phosphate [cytosol]. D-glucose transport via PEP:Pyr PTS, encoded by 47715_._146_._peg_._2360 or (47715_._146_._peg_._152 and 47715_._146_._peg_._152).
- Phosphoenolpyruvate [cytosol] + TRHL [extracellular] <=> Pyruvate [cytosol] + Trehalose 6-phosphate [cytosol]. trehalose transport via PEP:Pyr PTS, encoded by 47715_._146_._peg_._1565 and 47715_._146_._peg_._1565 and 47715_._146_._peg_._2360.
- Phosphoenolpyruvate [cytosol] + CELB [extracellular] <=> Pyruvate [cytosol] + cellobiose 6-phoshate [cytosol]. cellobiose transport via PEP:Pyr PTS, encoded by ((47715_._146_._peg_._1849 or 47715_._146_._peg_._202 or 47715_._146_._peg_._24 or 47715_._146_._peg_._401 or 47715_._146_._peg_._497) and (47715_._146_._peg_._1850 or 47715_._146_._peg_._196 or 47715_._146_._peg_._27 or 47715_._146_._peg_._2965 or 47715_._146_._peg_._403 or 47715_._146_._peg_._501)) or (47715_._146_._peg_._1766 or 47715_._146_._peg_._1851 or 47715_._146_._peg_._201 or 47715_._146_._peg_._25 or 47715_._146_._peg_._400 or 47715_._146_._peg_._770).
- H2O [cytosol] + ATP [cytosol] + Cd2+ [cytosol] => ADP [cytosol] + Phosphate [cytosol] + H+ [cytosol] + Cd2+ [extracellular]. Cadmium-translocating P-type ATPase (EC 3.6.3.3, 3.6.3.46, 3.A.3.-.-), encoded by 47715_._146_._peg_._2896 or 47715_._146_._peg_._325 or 47715_._146_._peg_._377.
- H2O [cytosol] + ATP [cytosol] + Glycerol-3-phosphate [extracellular] => ADP [cytosol] + Phosphate [cytosol] + H+ [cytosol] + Glycerol-3-phosphate [cytosol]. ATP phosphohydrolase (glycerol-3-phosphate-importing) (EC 3.6.3.20, 7.6.2.j), encoded by 47715_._146_._peg_._79 or 47715_._146_._peg_._81 or 47715_._146_._peg_._80.
- H2O [cytosol] => H2O [extracellular]. H2Ot5, no gene assigned.
- H2O [cytosol] + ATP [cytosol] + Cys-Gly [extracellular] => ADP [cytosol] + Phosphate [cytosol] + H+ [cytosol] + Cys-Gly [cytosol]. oligopeptide-transporting ATPase (EC 3.6.3.23, 3.A.1.5.-), encoded by (47715_._146_._peg_._2169 or 47715_._146_._peg_._2248 or 47715_._146_._peg_._486) or (47715_._146_._peg_._2171 or 47715_._146_._peg_._2245 or 47715_._146_._peg_._488) or (47715_._146_._peg_._2168 or 47715_._146_._peg_._2247 or 47715_._146_._peg_._487) or (47715_._146_._peg_._2172 or 47715_._146_._peg_._2192 or 47715_._146_._peg_._441 or 47715_._146_._peg_._48 or 47715_._146_._peg_._490 or 47715_._146_._peg_._848).
- H+ [extracellular] + GLCN [extracellular] <=> H+ [cytosol] + GLCN [cytosol]. D-gluconate transport via proton symport, reversible, encoded by 47715_._146_._peg_._1500.
- NH3 [extracellular] <=> NH3 [cytosol]. Ammonia transport via diffusion, encoded by 47715_._146_._peg_._1983.
- H2O [cytosol] + ATP [cytosol] + hexanesulfonate [extracellular] => ADP [cytosol] + Phosphate [cytosol] + H+ [cytosol] + hexanesulfonate [cytosol]. hexanesulfonate transport via ABC system, encoded by 47715_._146_._peg_._1038.
- H2O [cytosol] + ATP [cytosol] + Fe2+ [extracellular] => ADP [cytosol] + Phosphate [cytosol] + H+ [cytosol] + Fe2+ [cytosol]. iron (II) transport via ABC system, encoded by 47715_._146_._peg_._1582.
- H2O [cytosol] + ATP [cytosol] + Gly-Met [extracellular] => ADP [cytosol] + Phosphate [cytosol] + H+ [cytosol] + Gly-Met [cytosol]. oligopeptide-transporting ATPase (EC 3.6.3.23, 3.A.1.5.-), encoded by (47715_._146_._peg_._2169 or 47715_._146_._peg_._2248 or 47715_._146_._peg_._486) or (47715_._146_._peg_._2171 or 47715_._146_._peg_._2245 or 47715_._146_._peg_._488) or (47715_._146_._peg_._2168 or 47715_._146_._peg_._2247 or 47715_._146_._peg_._487) or (47715_._146_._peg_._2172 or 47715_._146_._peg_._2192 or 47715_._146_._peg_._441 or 47715_._146_._peg_._48 or 47715_._146_._peg_._490 or 47715_._146_._peg_._848).
- H2O [cytosol] + ATP [cytosol] + Phosphate [extracellular] <=> ADP [cytosol] + 2 Phosphate [cytosol] + H+ [cytosol]. phosphate-transporting ATPase (EC 3.6.3.27, 3.A.1.7.-, 7.3.2.1), encoded by (47715_._146_._peg_._1129 or 47715_._146_._peg_._1130) and (47715_._146_._peg_._1133 or 47715_._146_._peg_._2685) and 47715_._146_._peg_._1131 and 47715_._146_._peg_._1132.
- H2O [cytosol] + ATP [cytosol] + L-Methionine [extracellular] => ADP [cytosol] + Phosphate [cytosol] + L-Methionine [cytosol] + H+ [cytosol]. nonpolar-amino-acid-transporting ATPase (EC 3.6.3.22), encoded by (47715_._146_._peg_._1294 or 47715_._146_._peg_._1805 or 47715_._146_._peg_._2220 or 47715_._146_._peg_._234) and 47715_._146_._peg_._2218.
- 0.5 O2 [cytosol] + 2.5 H+ [cytosol] + Ubiquinol-8 [cytosol] => H2O [cytosol] + 2.5 H+ [extracellular] + Ubiquinone-8 [cytosol]. cytochrome oxidase bo3 (ubiquinol-8: 2.5 protons), encoded by (47715_._146_._peg_._2661 or 47715_._146_._peg_._267 or 47715_._146_._peg_._268) and (47715_._146_._peg_._2662 or 47715_._146_._peg_._267 or 47715_._146_._peg_._268).
- H2O [cytosol] + ATP [cytosol] + Choline sulfate [extracellular] => ADP [cytosol] + Phosphate [cytosol] + H+ [cytosol] + Choline sulfate [cytosol]. Choline ABC transport, encoded by 47715_._146_._peg_._324.
- H2O [cytosol] + ATP [cytosol] + Zn2+ [extracellular] => ADP [cytosol] + Phosphate [cytosol] + Zn2+ [cytosol] + H+ [cytosol]. zinc transport via ABC system (EC 3.A.1.15.-, 7.2.2.s), encoded by 47715_._146_._peg_._1502.
- H2O [cytosol] + ATP [cytosol] + Choline [extracellular] => ADP [cytosol] + Phosphate [cytosol] + H+ [cytosol] + Choline [cytosol]. choline transport via ABC system, encoded by 47715_._146_._peg_._324.
- H2O [cytosol] + ATP [cytosol] + ala-L-asp-L [extracellular] => ADP [cytosol] + Phosphate [cytosol] + H+ [cytosol] + ala-L-asp-L [cytosol]. oligopeptide-transporting ATPase (EC 3.6.3.23, 3.A.1.5.-), encoded by (47715_._146_._peg_._2169 or 47715_._146_._peg_._2248 or 47715_._146_._peg_._486) or (47715_._146_._peg_._2171 or 47715_._146_._peg_._2245 or 47715_._146_._peg_._488) or (47715_._146_._peg_._2168 or 47715_._146_._peg_._2247 or 47715_._146_._peg_._487) or (47715_._146_._peg_._2172 or 47715_._146_._peg_._2192 or 47715_._146_._peg_._441 or 47715_._146_._peg_._48 or 47715_._146_._peg_._490 or 47715_._146_._peg_._848).
- H+ [extracellular] + Melibiose [extracellular] <=> H+ [cytosol] + Melibiose [cytosol]. melibiose transport in via symport, encoded by 47715_._146_._peg_._1588.
- H2O [cytosol] + ATP [cytosol] + ethanesulfonate [extracellular] => ADP [cytosol] + Phosphate [cytosol] + H+ [cytosol] + ethanesulfonate [cytosol]. ethanesulfonate transport via ABC system, encoded by 47715_._146_._peg_._1038.
- H2O [cytosol] + ATP [cytosol] + Taurine [extracellular] => ADP [cytosol] + Phosphate [cytosol] + H+ [cytosol] + Taurine [cytosol]. ATP phosphohydrolase (taurine-importing) (EC 3.6.3.36, 3.A.1.17.-), encoded by 47715_._146_._peg_._1038.
- H2O [cytosol] + ATP [cytosol] + Gly-Phe [extracellular] => ADP [cytosol] + Phosphate [cytosol] + H+ [cytosol] + Gly-Phe [cytosol]. Gly-Phe ABC transporters (EC 3.A.1.5.-), encoded by (47715_._146_._peg_._2169 or 47715_._146_._peg_._2248 or 47715_._146_._peg_._486) or (47715_._146_._peg_._2171 or 47715_._146_._peg_._2245 or 47715_._146_._peg_._488) or (47715_._146_._peg_._2168 or 47715_._146_._peg_._2247 or 47715_._146_._peg_._487) or (47715_._146_._peg_._2172 or 47715_._146_._peg_._2192 or 47715_._146_._peg_._441 or 47715_._146_._peg_._48 or 47715_._146_._peg_._490 or 47715_._146_._peg_._848).
- H+ [extracellular] + D-Serine [extracellular] <=> H+ [cytosol] + D-Serine [cytosol]. D-serine transport via proton symport (EC 2.A.3.1.-), encoded by 47715_._146_._peg_._690.
- L-Serine [extracellular] + H+ [extracellular] <=> L-Serine [cytosol] + H+ [cytosol]. SERt2 (EC 2.A.42.-.-), encoded by 47715_._146_._peg_._690.
- H+ [extracellular] + Xylose [extracellular] <=> H+ [cytosol] + Xylose [cytosol]. D-xylose transport in via proton symport, encoded by 47715_._146_._peg_._1527.
- H2O [cytosol] + ATP [cytosol] + D-Methionine [extracellular] => ADP [cytosol] + Phosphate [cytosol] + H+ [cytosol] + D-Methionine [cytosol]. D-methionine transport via ABC system (EC 7.4.2.j), encoded by (47715_._146_._peg_._1294 or 47715_._146_._peg_._1805 or 47715_._146_._peg_._2220 or 47715_._146_._peg_._234) and 47715_._146_._peg_._2218.
- H2O [cytosol] + ATP [cytosol] + Butyro-betaine [extracellular] => ADP [cytosol] + Phosphate [cytosol] + H+ [cytosol] + Butyro-betaine [cytosol]. Butyro-betaine ABC transport, encoded by (47715_._146_._peg_._578 or 47715_._146_._peg_._895) and (47715_._146_._peg_._579 or 47715_._146_._peg_._895) and (47715_._146_._peg_._580 or 47715_._146_._peg_._581 or 47715_._146_._peg_._896).
- H2O [cytosol] + ATP [cytosol] + Gly-Cys [extracellular] => ADP [cytosol] + Phosphate [cytosol] + H+ [cytosol] + Gly-Cys [cytosol]. Gly-Cys ABC transporters (EC 3.A.1.5.-), encoded by (47715_._146_._peg_._2169 or 47715_._146_._peg_._2248 or 47715_._146_._peg_._486) or (47715_._146_._peg_._2171 or 47715_._146_._peg_._2245 or 47715_._146_._peg_._488) or (47715_._146_._peg_._2168 or 47715_._146_._peg_._2247 or 47715_._146_._peg_._487) or (47715_._146_._peg_._2172 or 47715_._146_._peg_._2192 or 47715_._146_._peg_._441 or 47715_._146_._peg_._48 or 47715_._146_._peg_._490 or 47715_._146_._peg_._848).
- H+ [extracellular] + XAN [extracellular] <=> H+ [cytosol] + XAN [cytosol]. Xanthine ion-coupled transport (EC 2.A.40.-.-), encoded by 47715_._146_._peg_._1223.
- H2O [cytosol] + ATP [cytosol] + Gly-Gln [extracellular] => ADP [cytosol] + Phosphate [cytosol] + H+ [cytosol] + Gly-Gln [cytosol]. oligopeptide-transporting ATPase (EC 3.6.3.23, 3.A.1.5.-), encoded by (47715_._146_._peg_._2169 or 47715_._146_._peg_._2248 or 47715_._146_._peg_._486) or (47715_._146_._peg_._2171 or 47715_._146_._peg_._2245 or 47715_._146_._peg_._488) or (47715_._146_._peg_._2168 or 47715_._146_._peg_._2247 or 47715_._146_._peg_._487) or (47715_._146_._peg_._2172 or 47715_._146_._peg_._2192 or 47715_._146_._peg_._441 or 47715_._146_._peg_._48 or 47715_._146_._peg_._490 or 47715_._146_._peg_._848).
- H+ [extracellular] + Riboflavin [extracellular] <=> H+ [cytosol] + Riboflavin [cytosol]. riboflavin transport in via proton symport, encoded by 47715_._146_._peg_._1332.
- H2O [cytosol] + ATP [cytosol] + Amylotriose [extracellular] => ADP [cytosol] + Phosphate [cytosol] + H+ [cytosol] + Amylotriose [cytosol]. ATP phosphohydrolase (disaccharide-importing) (EC 3.6.3.18), encoded by 47715_._146_._peg_._649.
- H+ [extracellular] + D-Alanine [extracellular] <=> H+ [cytosol] + D-Alanine [cytosol]. D-alanine transport via proton symport (EC 2.A.3.1.-), encoded by 47715_._146_._peg_._690 or 47715_._146_._peg_._690.
- H2O [cytosol] + ATP [cytosol] + Thyminose [extracellular] => ADP [cytosol] + Phosphate [cytosol] + H+ [cytosol] + Thyminose [cytosol]. monosaccharide-transporting ATPase (EC 3.6.3.17), encoded by 47715_._146_._peg_._824 and 47715_._146_._peg_._825 and 47715_._146_._peg_._826.
- H2O [cytosol] + ATP [cytosol] + Maltose [extracellular] => ADP [cytosol] + Phosphate [cytosol] + H+ [cytosol] + Maltose [cytosol]. Maltose-ABC transport (EC 3.6.3.18, 3.6.3.19, 3.A.1.1.-), encoded by 47715_._146_._peg_._649.
- H2O [cytosol] + ATP [cytosol] + Isethionate [extracellular] => ADP [cytosol] + Phosphate [cytosol] + H+ [cytosol] + Isethionate [cytosol]. Isethionate transport via ABC system, encoded by 47715_._146_._peg_._1038.
- H2O [cytosol] + ATP [cytosol] + butanesulfonate [extracellular] => ADP [cytosol] + Phosphate [cytosol] + H+ [cytosol] + butanesulfonate [cytosol]. butanesulfonate transport via ABC system, encoded by 47715_._146_._peg_._1038.
- L-Lysine [extracellular] + H+ [extracellular] <=> L-Lysine [cytosol] + H+ [cytosol]. L-lysine reversible transport via proton symport, encoded by 47715_._146_._peg_._2021 or 47715_._146_._peg_._2615.
- H2O [cytosol] + ATP [cytosol] + BET [extracellular] => ADP [cytosol] + Phosphate [cytosol] + H+ [cytosol] + BET [cytosol]. Glycine betaine transport via ABC system (EC 3.A.1.12.-), encoded by ((47715_._146_._peg_._578 or 47715_._146_._peg_._895) and (47715_._146_._peg_._579 or 47715_._146_._peg_._895) and (47715_._146_._peg_._580 or 47715_._146_._peg_._581 or 47715_._146_._peg_._896)) or (47715_._146_._peg_._580 or 47715_._146_._peg_._581 or 47715_._146_._peg_._896).
- H2O [cytosol] + ATP [cytosol] + Gly-Tyr [extracellular] => ADP [cytosol] + Phosphate [cytosol] + H+ [cytosol] + Gly-Tyr [cytosol]. Gly-Try ABC transporters (EC 3.A.1.5.-), encoded by (47715_._146_._peg_._2169 or 47715_._146_._peg_._2248 or 47715_._146_._peg_._486) or (47715_._146_._peg_._2171 or 47715_._146_._peg_._2245 or 47715_._146_._peg_._488) or (47715_._146_._peg_._2168 or 47715_._146_._peg_._2247 or 47715_._146_._peg_._487) or (47715_._146_._peg_._2172 or 47715_._146_._peg_._2192 or 47715_._146_._peg_._441 or 47715_._146_._peg_._48 or 47715_._146_._peg_._490 or 47715_._146_._peg_._848).
- H2O [cytosol] + ATP [cytosol] + fe3 [extracellular] => ADP [cytosol] + Phosphate [cytosol] + H+ [cytosol] + fe3 [cytosol]. ATP phosphohydrolase (ferric-ion-transporting) (EC 3.6.3.30, 7.2.2.e), no gene assigned.
- H+ [cytosol] + Na+ [extracellular] <=> H+ [extracellular] + Na+ [cytosol]. Proton sodium antiport, encoded by 47715_._146_._peg_._2971 or 47715_._146_._peg_._1993 or 47715_._146_._peg_._1993.
- Mn2+ [extracellular] + H+ [extracellular] => Mn2+ [cytosol] + H+ [cytosol]. manganese transport in via proton symport (EC 2.A.55.-.-), encoded by 47715_._146_._peg_._1008 or 47715_._146_._peg_._2821 or 47715_._146_._peg_._2822.
- Co2+ [cytosol] <=> Co2+ [extracellular]. cobalt transport in/out via permease (no H+), encoded by 47715_._146_._peg_._1162 or 47715_._146_._peg_._2407.
- H2O [cytosol] + ATP [cytosol] + ARSENOBETAINE [extracellular] => ADP [cytosol] + Phosphate [cytosol] + H+ [cytosol] + ARSENOBETAINE [cytosol]. arsenobetaine transport in via ABC system, encoded by (47715_._146_._peg_._578 or 47715_._146_._peg_._895) and (47715_._146_._peg_._579 or 47715_._146_._peg_._895) and (47715_._146_._peg_._580 or 47715_._146_._peg_._581 or 47715_._146_._peg_._896).
- H2O [cytosol] + ATP [cytosol] + L-Methionine S-oxide [extracellular] => ADP [cytosol] + Phosphate [cytosol] + H+ [cytosol] + L-Methionine S-oxide [cytosol]. L-methionine S-oxide transport via ABC system, encoded by (47715_._146_._peg_._1294 or 47715_._146_._peg_._1805 or 47715_._146_._peg_._2220 or 47715_._146_._peg_._234) and 47715_._146_._peg_._2218.
- H2O [cytosol] + ATP [cytosol] + Hg2+ [cytosol] => ADP [cytosol] + Phosphate [cytosol] + H+ [cytosol] + Hg2+ [extracellular]. Mercury (Hg+2) ABC transporter, encoded by 47715_._146_._peg_._2896 or 47715_._146_._peg_._325 or 47715_._146_._peg_._377.
- H2O [cytosol] + ATP [cytosol] + Ala-Leu [extracellular] => ADP [cytosol] + Phosphate [cytosol] + H+ [cytosol] + Ala-Leu [cytosol]. oligopeptide-transporting ATPase (EC 3.6.3.23, 3.A.1.5.-), encoded by (47715_._146_._peg_._2169 or 47715_._146_._peg_._2248 or 47715_._146_._peg_._486) or (47715_._146_._peg_._2171 or 47715_._146_._peg_._2245 or 47715_._146_._peg_._488) or (47715_._146_._peg_._2168 or 47715_._146_._peg_._2247 or 47715_._146_._peg_._487) or (47715_._146_._peg_._2172 or 47715_._146_._peg_._2192 or 47715_._146_._peg_._441 or 47715_._146_._peg_._48 or 47715_._146_._peg_._490 or 47715_._146_._peg_._848).
- H2O [cytosol] + ATP [cytosol] + L-Cysteate [extracellular] => ADP [cytosol] + Phosphate [cytosol] + H+ [cytosol] + L-Cysteate [cytosol]. cysteate transport via ABC system, encoded by 47715_._146_._peg_._1038.
- H2O [cytosol] + ATP [cytosol] + gly-asp-L [extracellular] => ADP [cytosol] + Phosphate [cytosol] + H+ [cytosol] + gly-asp-L [cytosol]. oligopeptide-transporting ATPase (EC 3.6.3.23), encoded by (47715_._146_._peg_._2169 or 47715_._146_._peg_._2248 or 47715_._146_._peg_._486) or (47715_._146_._peg_._2171 or 47715_._146_._peg_._2245 or 47715_._146_._peg_._488) or (47715_._146_._peg_._2168 or 47715_._146_._peg_._2247 or 47715_._146_._peg_._487) or (47715_._146_._peg_._2172 or 47715_._146_._peg_._2192 or 47715_._146_._peg_._441 or 47715_._146_._peg_._48 or 47715_._146_._peg_._490 or 47715_._146_._peg_._848).
- H2O [cytosol] + ATP [cytosol] + MOPS [extracellular] => ADP [cytosol] + Phosphate [cytosol] + H+ [cytosol] + MOPS [cytosol]. MOPS transport via ABC system, encoded by 47715_._146_._peg_._1038.
- 0.5 O2 [cytosol] + 2 H+ [cytosol] + Menaquinol 8 [cytosol] => H2O [cytosol] + 2 H+ [extracellular] + Menaquinone 8 [cytosol]. cytochrome oxidase bd (menaquinol-8: 2 protons), encoded by (47715_._146_._peg_._2661 or 47715_._146_._peg_._267 or 47715_._146_._peg_._268) or (47715_._146_._peg_._2662 or 47715_._146_._peg_._267 or 47715_._146_._peg_._268).
- H2O [cytosol] + ATP [cytosol] + crotonobetaine [extracellular] => ADP [cytosol] + Phosphate [cytosol] + H+ [cytosol] + crotonobetaine [cytosol]. Crotono-betaine ABC transport, encoded by (47715_._146_._peg_._578 or 47715_._146_._peg_._895) and (47715_._146_._peg_._579 or 47715_._146_._peg_._895) and (47715_._146_._peg_._580 or 47715_._146_._peg_._581 or 47715_._146_._peg_._896).
- H2O [cytosol] + ATP [cytosol] + Sulfoacetate [extracellular] => ADP [cytosol] + Phosphate [cytosol] + H+ [cytosol] + Sulfoacetate [cytosol]. sulfoacetate transport via ABC system, encoded by 47715_._146_._peg_._1038.
- H2O [cytosol] + ATP [cytosol] + gly-pro-L [extracellular] => ADP [cytosol] + Phosphate [cytosol] + H+ [cytosol] + gly-pro-L [cytosol]. Dipeptide transport via ABC system (gly-pro-L) (EC 3.A.1.5.-), encoded by (47715_._146_._peg_._2169 or 47715_._146_._peg_._2248 or 47715_._146_._peg_._486) or (47715_._146_._peg_._2171 or 47715_._146_._peg_._2245 or 47715_._146_._peg_._488) or (47715_._146_._peg_._2168 or 47715_._146_._peg_._2247 or 47715_._146_._peg_._487) or (47715_._146_._peg_._2172 or 47715_._146_._peg_._2192 or 47715_._146_._peg_._441 or 47715_._146_._peg_._48 or 47715_._146_._peg_._490 or 47715_._146_._peg_._848).
- H2O [cytosol] + ATP [cytosol] + Maltohexaose [extracellular] => ADP [cytosol] + Phosphate [cytosol] + H+ [cytosol] + Maltohexaose [cytosol]. maltohexaose transport via ABC system, encoded by 47715_._146_._peg_._649.
- H2O [cytosol] + ATP [cytosol] + Gly-Leu [extracellular] => ADP [cytosol] + Phosphate [cytosol] + H+ [cytosol] + Gly-Leu [cytosol]. Gly-Leu ABC transporters (EC 3.A.1.5.-), encoded by (47715_._146_._peg_._2169 or 47715_._146_._peg_._2248 or 47715_._146_._peg_._486) or (47715_._146_._peg_._2171 or 47715_._146_._peg_._2245 or 47715_._146_._peg_._488) or (47715_._146_._peg_._2168 or 47715_._146_._peg_._2247 or 47715_._146_._peg_._487) or (47715_._146_._peg_._2172 or 47715_._146_._peg_._2192 or 47715_._146_._peg_._441 or 47715_._146_._peg_._48 or 47715_._146_._peg_._490 or 47715_._146_._peg_._848).
- H2O [cytosol] + ATP [cytosol] + Mn2+ [extracellular] => ADP [cytosol] + Phosphate [cytosol] + Mn2+ [cytosol] + H+ [cytosol]. ABC-type manganese permease complex (EC 3.6.3.35, 3.A.1.15.-, 7.2.2.c), encoded by 47715_._146_._peg_._1016 and 47715_._146_._peg_._1017 and 47715_._146_._peg_._1018.
- O2 [extracellular] <=> O2 [cytosol]. O2 transport via diffusion, no gene assigned.
- H2O [cytosol] + ATP [cytosol] + gly-glu-L [extracellular] => ADP [cytosol] + Phosphate [cytosol] + H+ [cytosol] + gly-glu-L [cytosol]. Dipeptide transport via ABC system (gly-glu), encoded by (47715_._146_._peg_._2169 or 47715_._146_._peg_._2248 or 47715_._146_._peg_._486) or (47715_._146_._peg_._2171 or 47715_._146_._peg_._2245 or 47715_._146_._peg_._488) or (47715_._146_._peg_._2168 or 47715_._146_._peg_._2247 or 47715_._146_._peg_._487) or (47715_._146_._peg_._2172 or 47715_._146_._peg_._2192 or 47715_._146_._peg_._441 or 47715_._146_._peg_._48 or 47715_._146_._peg_._490 or 47715_._146_._peg_._848).
- H2O [cytosol] + ATP [cytosol] + methanesulfonate [extracellular] => ADP [cytosol] + Phosphate [cytosol] + H+ [cytosol] + methanesulfonate [cytosol]. methanesulfonate transport via ABC system, encoded by 47715_._146_._peg_._1038.
- H2O [cytosol] + ATP [cytosol] + Ala-Gln [extracellular] => ADP [cytosol] + Phosphate [cytosol] + H+ [cytosol] + Ala-Gln [cytosol]. oligopeptide-transporting ATPase (EC 3.6.3.23, 3.A.1.5.-), encoded by (47715_._146_._peg_._2169 or 47715_._146_._peg_._2248 or 47715_._146_._peg_._486) or (47715_._146_._peg_._2171 or 47715_._146_._peg_._2245 or 47715_._146_._peg_._488) or (47715_._146_._peg_._2168 or 47715_._146_._peg_._2247 or 47715_._146_._peg_._487) or (47715_._146_._peg_._2172 or 47715_._146_._peg_._2192 or 47715_._146_._peg_._441 or 47715_._146_._peg_._48 or 47715_._146_._peg_._490 or 47715_._146_._peg_._848).
- H+ [extracellular] + Uracil [extracellular] <=> H+ [cytosol] + Uracil [cytosol]. Uracil permease (EC 2.A.40.-.-), encoded by 47715_._146_._peg_._2491.
- H2O [cytosol] + ATP [cytosol] + L-Glutamine [extracellular] => ADP [cytosol] + Phosphate [cytosol] + L-Glutamine [cytosol] + H+ [cytosol]. ATP phosphohydrolase (polar-amino-acid-importing) (EC 3.6.3.21, 7.4.2.1), encoded by 47715_._146_._peg_._1732 or 47715_._146_._peg_._2291.
- H2O [cytosol] + ATP [cytosol] + met-L-ala-L [extracellular] => ADP [cytosol] + Phosphate [cytosol] + H+ [cytosol] + met-L-ala-L [cytosol]. Dipeptide transport via ABC system (met-ala) (EC 3.A.1.5.-), encoded by (47715_._146_._peg_._2169 or 47715_._146_._peg_._2248 or 47715_._146_._peg_._486) or (47715_._146_._peg_._2171 or 47715_._146_._peg_._2245 or 47715_._146_._peg_._488) or (47715_._146_._peg_._2168 or 47715_._146_._peg_._2247 or 47715_._146_._peg_._487) or (47715_._146_._peg_._2172 or 47715_._146_._peg_._2192 or 47715_._146_._peg_._441 or 47715_._146_._peg_._48 or 47715_._146_._peg_._490 or 47715_._146_._peg_._848).
- H2O [cytosol] + ATP [cytosol] + gly-asn-L [extracellular] => ADP [cytosol] + Phosphate [cytosol] + H+ [cytosol] + gly-asn-L [cytosol]. Dipeptide transport via ABC system (gly-asn) (EC 3.A.1.5.-), encoded by (47715_._146_._peg_._2169 or 47715_._146_._peg_._2248 or 47715_._146_._peg_._486) or (47715_._146_._peg_._2171 or 47715_._146_._peg_._2245 or 47715_._146_._peg_._488) or (47715_._146_._peg_._2168 or 47715_._146_._peg_._2247 or 47715_._146_._peg_._487) or (47715_._146_._peg_._2172 or 47715_._146_._peg_._2192 or 47715_._146_._peg_._441 or 47715_._146_._peg_._48 or 47715_._146_._peg_._490 or 47715_._146_._peg_._848).
- K+ [extracellular] <=> K+ [cytosol]. Potassium uptake (EC 1.A.1.-.-), encoded by 47715_._146_._peg_._1660.
- H2O [cytosol] + ATP [cytosol] + Ala-His [extracellular] => ADP [cytosol] + Phosphate [cytosol] + H+ [cytosol] + Ala-His [cytosol]. oligopeptide-transporting ATPase (EC 3.6.3.23, 3.A.1.5.-), encoded by (47715_._146_._peg_._2169 or 47715_._146_._peg_._2248 or 47715_._146_._peg_._486) or (47715_._146_._peg_._2171 or 47715_._146_._peg_._2245 or 47715_._146_._peg_._488) or (47715_._146_._peg_._2168 or 47715_._146_._peg_._2247 or 47715_._146_._peg_._487) or (47715_._146_._peg_._2172 or 47715_._146_._peg_._2192 or 47715_._146_._peg_._441 or 47715_._146_._peg_._48 or 47715_._146_._peg_._490 or 47715_._146_._peg_._848).
- H2O [cytosol] + ATP [cytosol] + Thiamin [extracellular] => ADP [cytosol] + Phosphate [cytosol] + H+ [cytosol] + Thiamin [cytosol]. thiamine transport via ABC system (EC 7.6.2.p), encoded by 47715_._146_._peg_._838 and 47715_._146_._peg_._839.
- H+ [extracellular] + L-Inositol [extracellular] <=> H+ [cytosol] + L-Inositol [cytosol]. Myo-inositol transporter 1, encoded by 47715_._146_._peg_._1482 or 47715_._146_._peg_._2358.
- CO2 [extracellular] <=> CO2 [cytosol]. CO2 transporter via diffusion, no gene assigned.
- H2O [cytosol] + ATP [cytosol] + Spermidine [extracellular] => ADP [cytosol] + Phosphate [cytosol] + H+ [cytosol] + Spermidine [cytosol]. spermidine transport via ABC system (EC 3.6.3.31), no gene assigned.
- Menaquinone 7 [extracellular] => Menaquinone 7 [cytosol]. Menaquinone transport, no gene assigned.
- Ca2+ [extracellular] + H+ [cytosol] => Ca2+ [cytosol] + H+ [extracellular]. calcium transport in/out via proton antiporter (EC 2.A.19.-.-), no gene assigned.
- NAD [cytosol] + 2.8 H+ [extracellular] + 2-Demethylmenaquinol 8 [cytosol] => NADH [cytosol] + 3.8 H+ [cytosol] + 2-Demethylmenaquinone 8 [cytosol]. NADH dehydrogenase (demethylmenaquinone-8 & 2.8 protons) (EC 1.6.5.3), no gene assigned.
- H+ [extracellular] + ocdca [extracellular] => H+ [cytosol] + ocdca [cytosol]. Octadecanoate transport via proton symport, no gene assigned.
- PAN [extracellular] + Na+ [extracellular] => PAN [cytosol] + Na+ [cytosol]. Pantothenate sodium symporter, no gene assigned.
- H+ [extracellular] + Folate [extracellular] => H+ [cytosol] + Folate [cytosol]. folate transport via proton simport, no gene assigned.
- Cl- [extracellular] => Cl- [cytosol]. chlorideion transport out via diffusion, no gene assigned.
- H+ [extracellular] + L-Valine [extracellular] => H+ [cytosol] + L-Valine [cytosol]. L-valine transport in via proton symport, no gene assigned.
- H+ [extracellular] + L-Isoleucine [extracellular] => H+ [cytosol] + L-Isoleucine [cytosol]. Branched chain amino acid:H+ symporter (Isoleucine), no gene assigned.
- L-Arginine [extracellular] + H+ [extracellular] => L-Arginine [cytosol] + H+ [cytosol]. ARGt2, no gene assigned.
- L-Tryptophan [extracellular] + H+ [extracellular] => L-Tryptophan [cytosol] + H+ [cytosol]. L-tryptophan transport in via proton symport (EC 2.A.3.1.-), no gene assigned.
- H2O [cytosol] + ATP [cytosol] + Heme [extracellular] => ADP [cytosol] + Phosphate [cytosol] + Heme [cytosol] + H+ [cytosol]. Heme transport via ABC system, no gene assigned.
- Nicotinamide ribonucleotide [extracellular] => Nicotinamide ribonucleotide [cytosol]. NMN permease, no gene assigned.
- Sulfate [extracellular] + H+ [extracellular] => Sulfate [cytosol] + H+ [cytosol]. sulfate transport in via proton symport (EC 2.A.53.-.-), no gene assigned.
- H2O [cytosol] + ATP [cytosol] + Cu2+ [extracellular] => ADP [cytosol] + Phosphate [cytosol] + Cu2+ [cytosol] + H+ [cytosol]. Copper transport via ABC system, encoded by 47715_._146_._peg_._2896 or 47715_._146_._peg_._325 or 47715_._146_._peg_._377.
- H2O [cytosol] + ATP [cytosol] + Cu2+ [cytosol] => ADP [cytosol] + Phosphate [cytosol] + Cu2+ [extracellular] + H+ [cytosol]. Copper-transporting ATPase (EC 3.6.3.-, 3.6.3.4, 3.A.3.-.-), encoded by 47715_._146_._peg_._2896 or 47715_._146_._peg_._325 or 47715_._146_._peg_._377.
- H2O [cytosol] + ATP [cytosol] + Mg [extracellular] => ADP [cytosol] + Phosphate [cytosol] + H+ [cytosol] + Mg [cytosol]. Mg2+-importing ATPase (EC 3.6.3.2, 7.2.2.m), no gene assigned.
- Mg [cytosol] <=> Mg [extracellular]. magnesium transport in/out via permease (no H+) (EC 1.A.35.-.-), encoded by 47715_._146_._peg_._1162 or 47715_._146_._peg_._2407.
- H2O [cytosol] + ATP [cytosol] + D-Ribose [extracellular] => ADP [cytosol] + Phosphate [cytosol] + H+ [cytosol] + D-Ribose [cytosol]. monosaccharide-transporting ATPase (EC 3.6.3.17), encoded by 47715_._146_._peg_._824 and 47715_._146_._peg_._825 and 47715_._146_._peg_._826.
- H2O [cytosol] + ATP [cytosol] + D-Ribose [cytosol] => ADP [cytosol] + Phosphate [cytosol] + H+ [cytosol] + D-Ribose [extracellular]. D-ribose transport out via ABC system (EC 3.A.1.2.-), encoded by 47715_._146_._peg_._824 and 47715_._146_._peg_._825 and 47715_._146_._peg_._826.